Ether lipid metabolism in Francisella tularensis subsp. tularensis TIGB03
Subsystem of Path2Models BMID000000140913, a genome-scale metabolic model of Francisella tularensis subsp. tularensis TIGB03. It holds 2 reactions and 1 gene.
The model assigns no subsystems; reactions are grouped by the KEGG pathway of their KEGG reaction, so a group may be only a fragment of its pathway. Arrows are two-way because the pipeline did not curate directions.

reaction | equation | compartment | EC | gene rule | PMID
MNXR17265_i: Plasmenylethanolamine ethanolamine phosphohydrolase | H(+) + phosphoethanolamine + 1-O-(alk-1-enyl)-2-O-acylglycerol ⇌ 1-(alk-1-enyl)-2-acyl-sn-glycero-3-phosphoethanolamine + H2O | intracellular | 3.1.4.3 | FTU_0207 | -
MNXR17268_i: R07384 | H(+) + 1-(alk-1-enyl)-2-acyl-sn-glycero-3-phosphoethanolamine + CMP ⇌ 1-O-(alk-1-enyl)-2-O-acylglycerol + CDP-ethanolamine(1-) | intracellular | 2.7.8.1 | FTU_0207 | -